Xylene degradation in Granulibacter bethesdensis
Subsystem of 364410.3 (emmamglass/ProbioticsAndWomensHealth), a genome-scale metabolic model of Granulibacter bethesdensis. It holds 6 reactions and 2 genes.
The model file names no subsystems; reactions are grouped by the subsystem or pathway that their identifiers have in BiGG, VMH, KEGG or MetaCyc, so a group may be only a fragment of its pathway.
Gene identifiers with a prefix, such as sti:Sthe_2806, appear to be sequence matches in KEGG and can belong to other species.

reaction | equation | compartment | EC | gene rule | PMID
rxn03607_c: 4-Methylcatechol:oxygen 2,3-oxidoreductase(decyclizing) | 4-Methylcatechol + O2 -> 2-Hydroxy-5-methyl-cis,cis-muconic semialdehyde + H+ | cytosol | 1.13.11.2 | sti:Sthe_2806 | -
rxn02861_c: 3-Methylcatechol:oxygen 2,3-oxidoreductase(decyclizing) | 3-Methylcatechol + O2 -> 2-Hydroxy-6-oxo-hept-2,4-dienoate + H+ | cytosol | 1.13.11.2 | sti:Sthe_2806 | -
rxn03603_c: rxn03603 | Toluate + NADPH + O2 + H+ -> 4-Methylcyclohexa-3,5-diene-1,2-cis-diol-1-carboxylic acid + NADP | cytosol | 1.14.12.- | hoh:Hoch_5279 | -
rxn03728_c: rxn03728 | o-Toluate + NADH + O2 + H+ -> 1,2-Dihydroxy-6-methylcyclohexa-3,5-dienecarboxylate + NAD | cytosol | 1.14.12.- | hoh:Hoch_5279 | -
rxn03602_c: benzoate 1,2-dioxygenase | NADH + O2 + H+ + Toluate -> 4-Methylcyclohexa-3,5-diene-1,2-cis-diol-1-carboxylic acid + NAD | cytosol | 1.14.12.- | hoh:Hoch_5279 | -
rxn03936_c: benzoate 1,2-dioxygenase | m-toluate + NADH + O2 + H+ -> 1,2-Dihydroxy-3-methylcyclohexa-3,5-dienecarboxylate + NAD | cytosol | 1.14.12.- | hoh:Hoch_5279 | -

Genes: sti:Sthe_2806, hoh:Hoch_5279